Alternate Carbon Metabolism in an organism or community that the file does not name
Subsystem of 638_or_mb1_mdr_rdr_dp_mb2_lib_bz_fix (emmaatlls/git_repository_emma), a genome-scale metabolic model of an organism or community that the file does not name. It holds 112 reactions and 107 genes.
The model file names no subsystems; reactions are grouped by the subsystem or pathway that their identifiers have in BiGG, VMH, KEGG or MetaCyc, so a group may be only a fragment of its pathway.

- Arbutin 6-phosphate + H2O -> D-Glucose 6-phosphate + Hydroquinone in the cytosol. Arbutin 6-phosphate glucohydrolase (EC 3.2.1.86), encoded by PIEJJB_03529.
- D-Glucose 1-phosphate <-> D-Glucose 6-phosphate in the cytosol. Phosphoglucomutase (EC 5.4.2.2, 5.4.2.5, 5.4.2.8), encoded by PIEJJB_01821 or PIEJJB_02523.
- D-Glucose 6-phosphate + UDPglucose -> H+ + Alpha,alpha'-Trehalose 6-phosphate + UDP in the cytosol. Alpha,alpha-trehalose-phosphate synthase (UDP-forming) (EC 2.4.1.15), encoded by PIEJJB_01331.
- H2O + Alpha,alpha'-Trehalose 6-phosphate -> D-Glucose 6-phosphate + D-Glucose in the cytosol. Trehalose-6-phosphate hydrolase (EC 3.2.1.122, 3.2.1.93), encoded by PIEJJB_00900.
- D-Glucose <-> D-Fructose in the cytosol. Xylose isomerase (EC 5.3.1.5), encoded by PIEJJB_01367.
- ATP + D-Fructose -> ADP + D-Fructose 6-phosphate + H+ in the cytosol. Hexokinase (D-fructose:ATP) (EC 2.7.1.1, 2.7.1.4), encoded by PIEJJB_01083.
- D-Fructose 6-phosphate + H2O -> D-Fructose + Phosphate in the cytosol. D-fructose 6-phosphate phosphatase, encoded by PIEJJB_01430 or PIEJJB_02531 or PIEJJB_02742.
- D-Mannose 6-phosphate <-> D-Fructose 6-phosphate in the cytosol. Mannose-6-phosphate isomerase (EC 5.3.1.8), encoded by PIEJJB_03422 or PIEJJB_03423.
- NAD+ + D-Sorbitol 6-phosphate <-> D-Fructose 6-phosphate + H+ + NADH in the cytosol. Sorbitol-6-phosphate dehydrogenase (EC 1.1.1.140), no gene assigned.
- H2O + Alpha,alpha'-Trehalose 6-phosphate -> Phosphate + Trehalose in the cytosol. Trehalose-phosphatase (EC 3.1.3.12), encoded by PIEJJB_01332.
- Trehalose <-> Maltose in the cytosol. Maltose trehalose isomerase (EC 5.4.99.16), encoded by PIEJJB_00933 or PIEJJB_02417.
- Maltose + Maltotriose -> D-Glucose + Maltotetraose in the cytosol. Amylomaltase (maltotriose) (EC 2.4.1.25), encoded by PIEJJB_03631.
- Maltose + Maltotetraose -> D-Glucose + Maltopentaose in the cytosol. Amylomaltase (maltotetraose) (EC 2.4.1.25), encoded by PIEJJB_03631.
- Maltose + Maltopentaose -> D-Glucose + Maltohexaose in the cytosol. Amylomaltase (maltopentaose) (EC 2.4.1.25), encoded by PIEJJB_03631.
- Maltose + Maltohexaose -> D-Glucose + Maltoheptaose in the cytosol. Amylomaltase (maltohexaose) (EC 2.4.1.25), encoded by PIEJJB_03631.
- H2O + Maltoheptaose -> D-Glucose + Maltohexaose in the cytosol. Maltodextrin glucosidase (maltoheptaose) (EC 3.2.1.20), encoded by PIEJJB_00731.
- H2O + Maltohexaose -> D-Glucose + Maltopentaose in the cytosol. Maltodextrin glucosidase (maltohexaose) (EC 3.2.1.20), encoded by PIEJJB_00731.
- H2O + Maltopentaose -> D-Glucose + Maltotetraose in the cytosol. Maltodextrin glucosidase (maltopentaose) (EC 3.2.1.20, 3.2.1.74), encoded by PIEJJB_00731.
- H2O + Maltotetraose -> D-Glucose + Maltotriose in the cytosol. Maltodextrin glucosidase (maltotetraose), encoded by PIEJJB_00190 or PIEJJB_00731.
- H2O + Maltotriose -> D-Glucose + Maltose in the cytosol. Maltodextrin glucosidase (maltotriose) (EC 3.2.1.20), encoded by PIEJJB_00190 or PIEJJB_00731.
- Phosphate + Trehalose -> D-Glucose 1-phosphate + D-Glucose in the cytosol. TREP, encoded by PIEJJB_01820.
- N-acetylmuramate 6-phosphate + H2O -> N-Acetyl-D-glucosamine 6-phosphate + D-Lactate in the cytosol. N-acetylmuramate 6-phosphate hydrolase (EC 4.2.1.126), no gene assigned.
- N-Acetyl-D-mannosamine 6-phosphate <-> N-Acetyl-D-glucosamine 6-phosphate in the cytosol. N-acetylmannosamine 6-phosphate epimerase (EC 5.1.3.9), no gene assigned.
- D-Glyceraldehyde + H+ + NADH <-> Glycerol + NAD+ in the cytosol. Alcohol dehydrogenase (glycerol) (EC 1.1.1.21, 1.1.1.72), encoded by PIEJJB_00992 or PIEJJB_01607.
- ATP + Glycerol -> ADP + Glycerol 3-phosphate + H+ in the cytosol. Glycerol kinase (EC 2.7.1.30), encoded by PIEJJB_01498.
- Glycerol 3-phosphate + H2O -> Glycerol + Phosphate in the cytosol. Glycerol-3-phosphatase (EC 3.1.3.2, 3.1.3.21), encoded by PIEJJB_00005 or PIEJJB_02614 or PIEJJB_02742.
- H2O + NAD+ + Phenylacetaldehyde <-> 2 H+ + NADH + Phenylacetic acid in the cytosol. Aldehyde dehydrogenase (phenylacetaldehyde, NAD) (EC 1.2.1.39, 1.2.1.5), encoded by PIEJJB_03508.
- Butanal + H2O + NAD+ -> Butyrate (n-C4:0) + 2 H+ + NADH in the cytosol. Aldehyde dehydrogenase (butanal, NAD), no gene assigned.
- Acetyl-CoA + Butyrate (n-C4:0) -> Acetate + Butanoyl-CoA in the cytosol. Acetyl-CoA:butyrate-CoA transferase (EC 2.8.3.8), no gene assigned.
- Allantoate + 2 H2O + 2 H+ -> CO2 + 2 Ammonium + (-)-Ureidoglycolate in the cytosol. Allantoate amidohydrolase (EC 3.5.3.9), encoded by PIEJJB_03271.
- D-Altronate -> 2-Dehydro-3-deoxy-D-gluconate + H2O in the cytosol. Altronate hydrolase (EC 4.2.1.7), encoded by PIEJJB_01506.
- 2-Dehydro-3-deoxy-D-gluconate + ATP -> 2-Dehydro-3-deoxy-D-gluconate 6-phosphate + ADP + H+ in the cytosol. 2-dehydro-3-deoxygluconokinase (EC 2.7.1.178, 2.7.1.45), encoded by PIEJJB_02809.
- N-Acetyl-D-mannosamine + ATP -> N-Acetyl-D-mannosamine 6-phosphate + ADP + H+ in the cytosol. N-acetyl-D-mannosamine kinase (EC 2.7.1.60), encoded by PIEJJB_01366 or PIEJJB_02504.
- L-Arabinose <-> L-Ribulose in the cytosol. L-arabinose isomerase (EC 5.3.1.4, 5.3.1.5), encoded by PIEJJB_02885.
- ATP + L-Ribulose -> ADP + H+ + L-Ribulose 5-phosphate in the cytosol. L-ribulokinase (L-ribulose) (EC 2.7.1.16), encoded by PIEJJB_02883.
- L-Ribulose 5-phosphate <-> D-Xylulose 5-phosphate in the cytosol. L-ribulose-phosphate 4-epimerase (EC 5.1.3.4), encoded by PIEJJB_02884.
- L-ascorbate-6-phosphate + H2O -> 3-keto-L-gulonate-6-phosphate + H+ in the cytosol. L-ascorbate 6-phosphate lactonase (EC 3.1.1.-), no gene assigned.
- 3-keto-L-gulonate-6-phosphate + H+ -> CO2 + L-Xylulose 5-phosphate in the cytosol. 3-keto-L-gulonate 6-phosphate decarboxylase (EC 4.1.1.85), no gene assigned.
- L-Xylulose 5-phosphate -> L-Ribulose 5-phosphate in the cytosol. L-xylulose 5-phosphate 3-epimerase (EC 5.-.-.-, 5.1.3.22), no gene assigned.
- H2O + 6-Phospho-beta-D-glucosyl-(1,4)-D-glucose -> D-Glucose 6-phosphate + D-Glucose in the cytosol. 6-phospho-beta-glucosidase, encoded by PIEJJB_03529.
- H2O + Cyclic diguanosine monophosphate -> H+ + 5-Phosphoguanylyl(3->5)guanosine in the cytosol. 3,5-cyclic-nucleotide phosphodiesterase, encoded by PIEJJB_00100 or PIEJJB_00445 or PIEJJB_01316 or PIEJJB_01483 or PIEJJB_01561 or PIEJJB_01961 or PIEJJB_02583 or PIEJJB_03244 or PIEJJB_03566.
- Diacetylchitobiose-6-phosphate + H2O -> N-Acetyl-D-glucosamine 6-phosphate + N-Acetyl-D-glucosamine in the cytosol. Diacetylchitobiose-6-phosphate hydrolase, encoded by PIEJJB_03426.
- 2,4-Dihydroxyhept-2-enedioate -> Pyruvate + Succinic semialdehyde in the cytosol. 2,4-dihydroxyhept-2-ene-1,7-dioic acid aldolase (EC 4.1.2.52), no gene assigned.
- 2-Dehydro-3-deoxy-D-galactonate 6-phosphate <-> Glyceraldehyde 3-phosphate + Pyruvate in the cytosol. 2-dehydro-3-deoxy-6-phosphogalactonate aldolase (EC 4.1.2.21, 4.1.2.55), no gene assigned.
- D-Tagatose 1,6-biphosphate <-> Dihydroxyacetone phosphate + Glyceraldehyde 3-phosphate in the cytosol. Tagatose-bisphosphate aldolase (EC 4.1.2.40), no gene assigned.
- Dihydroxyacetone phosphate + H2O -> Dihydroxyacetone + Phosphate in the cytosol. Alkaline phosphatase (EC 3.1.3.1, 3.1.3.2), encoded by PIEJJB_02138 or PIEJJB_02774.
- Dihydroxyacetone + Phosphoenolpyruvate -> Dihydroxyacetone phosphate + Pyruvate in the cytosol. Dihydroxyacetone phosphotransferase (EC 2.7.1.121), encoded by (PIEJJB_00134 and PIEJJB_00135) or (PIEJJB_00134 and PIEJJB_01925 and PIEJJB_03692 and PIEJJB_03693 and PIEJJB_03694).
- L-Fuculose 1-phosphate <-> Dihydroxyacetone phosphate + L-Lactaldehyde in the cytosol. L-fuculose 1-phosphate aldolase (EC 4.1.2.17), encoded by PIEJJB_00505.
- L-Rhamnulose 1-phosphate <-> Dihydroxyacetone phosphate + L-Lactaldehyde in the cytosol. Rhamnulose-1-phosphate aldolase (EC 4.1.2.19), no gene assigned.
- H2O + L-Lactaldehyde + NAD+ -> 2 H+ + L-Lactate + NADH in the cytosol. Lactaldehyde dehydrogenase (EC 1.2.1.22), encoded by PIEJJB_03508.
- H+ + L-Lactaldehyde + NADH <-> (S)-Propane-1,2-diol + NAD+ in the cytosol. Lacaldehyde reductase (S-propane-1,2-diol forming) (EC 1.1.1.77), encoded by PIEJJB_00192.
- Methylisocitrate <-> Pyruvate + Succinate in the cytosol. Methylisocitrate lyase (EC 4.1.3.30), encoded by PIEJJB_00448 or PIEJJB_02321.
- 2,5-diketo-D-gluconate + H+ + NADPH -> 2-Dehydro-L-gulonate + NADP+ in the cytosol. 2,5-diketo-D-gluconate reductase, encoded by PIEJJB_03356.
- 2-Dehydro-L-gulonate + H+ + NADPH -> D-Gluconate + NADP+ in the cytosol. 2-Dehydro-L-gulonate reductase to gluconate (NADPH), no gene assigned.
- D-Gluconate + NAD+ <-> 5-Dehydro-D-gluconate + H+ + NADH in the cytosol. 5-keto-D-gluconate 5-reductase, encoded by PIEJJB_00509.
- ATP + D-Gluconate -> 6-Phospho-D-gluconate + ADP + H+ in the cytosol. Gluconokinase (EC 2.7.1.12), encoded by PIEJJB_02514.
- 2-Deoxy-D-ribose 5-phosphate -> Acetaldehyde + Glyceraldehyde 3-phosphate in the cytosol. Deoxyribose-phosphate aldolase (EC 4.1.2.4), encoded by PIEJJB_01017.
- Acetaldehyde + H2O + NAD+ -> Acetate + 2 H+ + NADH in the cytosol. Aldehyde dehydrogenase (acetaldehyde, NAD) (EC 1.2.1.3, 1.2.1.5), encoded by PIEJJB_03508.
- Acetaldehyde + H2O + NADP+ -> Acetate + 2 H+ + NADPH in the cytosol. Aldehyde dehydrogenase (acetaldehyde, NADP) (EC 1.2.1.-, 1.2.1.4, 1.2.1.5), encoded by PIEJJB_00814 or PIEJJB_03508.
- D-Fructose 1-phosphate + H2O -> D-Fructose + Phosphate in the cytosol. D-fructose 1-phosphate phosphatase, encoded by PIEJJB_01430 or PIEJJB_02531 or PIEJJB_02742.
- H2O + Sucrose 6-phosphate -> D-Fructose + D-Glucose 6-phosphate in the cytosol. Beta-fructofuranosidase (EC 3.2.1.26), encoded by PIEJJB_03290.
- ATP + D-Fructose 1-phosphate -> ADP + D-Fructose 1,6-bisphosphate + H+ in the cytosol. Fructose-1-phosphate kinase (EC 2.7.1.56), encoded by PIEJJB_00138 or PIEJJB_01930.
- D-Glucosamine 6-phosphate + H2O -> D-Fructose 6-phosphate + Ammonium in the cytosol. Glucosamine-6-phosphate deaminase (EC 3.5.99.6), encoded by PIEJJB_02499.
- D-Galactonate -> 2-Dehydro-3-deoxy-D-galactonate + H2O in the cytosol. Galactonate dehydratase (EC 4.2.1.140, 4.2.1.6), no gene assigned.
- 2-Dehydro-3-deoxy-D-galactonate + ATP -> 2-Dehydro-3-deoxy-D-galactonate 6-phosphate + ADP + H+ in the cytosol. 2-dehydro-3-deoxygalactonokinase (EC 2.7.1.178, 2.7.1.58), no gene assigned.
- H2O + Melibiose -> D-Galactose + D-Glucose in the cytosol. A-galactosidase (melibiose) (EC 3.2.1.22), encoded by PIEJJB_00731 or PIEJJB_00939.
- ATP + D-Galactose <-> ADP + Alpha-D-Galactose 1-phosphate + H+ in the cytosol. Galactokinase (EC 2.7.1.6), encoded by PIEJJB_01240 or PIEJJB_03186.
- Galactitol 1-phosphate + NAD+ <-> H+ + NADH + D-Tagatose 6-phosphate in the cytosol. Galactitol-1-phosphate dehydrogenase (EC 1.1.1.251), encoded by PIEJJB_01926.
- ATP + D-Tagatose 6-phosphate -> ADP + H+ + D-Tagatose 1,6-biphosphate in the cytosol. Phosphofructokinase (EC 2.7.1.11, 2.7.1.144, 2.7.1.56), encoded by PIEJJB_00138.
- D-Glucuronate <-> D-Fructuronate in the cytosol. Glucuronate isomerase (D-glucuronate) (EC 5.3.1.12), encoded by PIEJJB_00796.
- D-Galacturonate <-> D-Tagaturonate in the cytosol. Glucuronate isomerase (D-galacturonate) (EC 5.3.1.12), encoded by PIEJJB_00796.
- D-Altronate + NAD+ <-> H+ + NADH + D-Tagaturonate in the cytosol. Tagaturonate reductase (EC 1.1.1.58), encoded by PIEJJB_00797.
- 3-Phosphohydroxypyruvate + H2O -> Hydroxypyruvate + Phosphate in the cytosol. 3-phosphohydroxypyruvate phosphatase, encoded by PIEJJB_00403.
- H+ + Hydroxypyruvate + NADH -> (R)-Glycerate + NAD+ in the cytosol. Hydroxypyruvate reductase (NADH) (EC 1.1.1.26, 1.1.1.29, 1.1.1.81), encoded by PIEJJB_00837 or PIEJJB_02363.
- 2-Inosose + H+ + NADPH -> Myo-Inositol + NADP+ in the cytosol. Ketoinositol reductase, encoded by PIEJJB_01504.
- H2O + Lactose -> D-Galactose + D-Glucose in the cytosol. B-galactosidase (EC 3.2.1.108, 3.2.1.23), encoded by PIEJJB_00444.
- H2O + Lactose -> D-Galactose + D-Glucose in the periplasm. B-galactosidase (EC 3.2.1.108, 3.2.1.23), encoded by PIEJJB_00426.
- FAD + Isovaleryl-CoA <-> FADH2 + 3-Methylbut-2-enoyl-CoA in the cytosol. 3-Methylbutanoyl-CoA:(acceptor) 2,3-oxidoreductase (EC 1.3.8.4, 1.3.8.7, 1.3.99.10), no gene assigned.
- 2-Oxobutanoate + CoA -> Formate + Propanoyl-CoA in the cytosol. 2-Oxobutanoate formate lyase (EC 2.3.1.54), encoded by PIEJJB_00397 or PIEJJB_00398 or (PIEJJB_00397 and PIEJJB_00398).
- H2O + Oxaloacetate + Propanoyl-CoA -> 2-Methylcitrate + CoA + H+ in the cytosol. 2-methylcitrate synthase (EC 2.3.3.5), encoded by PIEJJB_00449.
- 2-Methylcitrate -> Cis-2-Methylaconitate + H2O in the cytosol. 2-methylcitrate dehydratase (EC 4.2.1.79), encoded by PIEJJB_00447.
- Cis-2-Methylaconitate + H2O <-> Methylisocitrate in the cytosol. 2-methylisocitrate dehydratase (EC 4.2.1.99), encoded by PIEJJB_00405.
- Phosphate + Propanoyl-CoA -> CoA + Propanoyl phosphate in the cytosol. Phosphate acetyltransferase (EC 2.3.1.222, 2.3.1.8), encoded by PIEJJB_03080.
- ADP + Propanoyl phosphate <-> ATP + Propionate (n-C3:0) in the cytosol. Propionate kinase (EC 2.7.2.15), encoded by PIEJJB_01332 or PIEJJB_03079.
- H2O + 2-Oxopent-4-enoate -> 4-Hydroxy-2-oxopentanoate in the cytosol. 2-oxopent-4-enoate hydratase (EC 4.2.1.80), no gene assigned.
- 4-Hydroxy-2-oxopentanoate -> Acetaldehyde + Pyruvate in the cytosol. 4-hydroxy-2-oxopentanoate aldolase (EC 4.1.2.n4, 4.1.3.39), no gene assigned.
- H+ + Oxalyl-CoA -> CO2 + Formyl-CoA(4-) in the cytosol. Oxalyl-CoA decarboxylase (EC 4.1.1.8), no gene assigned.
- H+ + NADPH + O2 + Phenylacetyl-CoA -> H2O + NADP+ + Ring 1,2-epoxyphenylacetyl-CoA in the cytosol. Ring 1,2-phenylacetyl-CoA epoxidase (NADPH), no gene assigned.
- Ring 1,2-epoxyphenylacetyl-CoA <-> 2-oxepin-2(3H)-ylideneacetyl-CoA in the cytosol. Ring 1,2-epoxyphenylacetyl-CoA isomerase (oxepin-CoA forming), no gene assigned.
- 2-oxepin-2(3H)-ylideneacetyl-CoA + 2 H2O + NADP+ -> 3-oxo-5,6-dehydrosuberyl-CoA + 2 H+ + NADPH in the cytosol. Oxepin-CoA hydrolase/ 3-oxo-5,6-dehydrosuberyl-CoA semialdehyde dehydrogenase (NADP+), encoded by PIEJJB_00095.
- 3-oxo-5,6-dehydrosuberyl-CoA + CoA -> 2,3-dehydroadipyl-CoA + Acetyl-CoA in the cytosol. 3-oxo-5,6-dehydrosuberyl-CoA thiolase (EC 2.3.1.223), encoded by PIEJJB_00395.
- 2,3-dehydroadipyl-CoA + H2O <-> (3S)-3-Hydroxyadipyl-CoA in the cytosol. 2,3-dehydroadipyl-CoA hydratase (EC 4.2.1.17), encoded by PIEJJB_00396 or PIEJJB_02273.
- (3S)-3-Hydroxyadipyl-CoA + NAD+ <-> H+ + NADH + 3-Oxoadipyl-CoA in the cytosol. 3-hydroxyadipyl-CoA dehydrogenase (NAD+) (EC 1.1.1.157, 1.1.1.35), no gene assigned.
- Acetyl-CoA + Hexanoate (n-C6:0) -> Acetate + Hexanoyl-CoA (n-C6:0CoA) in the cytosol. Acetyl-CoA:hexanoate-CoA transferase (EC 2.8.3.8), no gene assigned.
- 2-Phosphoglycolate + H2O -> Glycolate + Phosphate in the cytosol. Phosphoglycolate phosphatase (EC 3.1.3.18), encoded by PIEJJB_00866 or PIEJJB_03689.
- Glycolate + Ubiquinone-8 -> Glyoxylate + Ubiquinol-8 in the cytosol. Glycolate oxidase, encoded by PIEJJB_02095.
- Glycolate + Menaquinone 8 -> Glyoxylate + Menaquinol 8 in the cytosol. Glycolate oxidase, encoded by PIEJJB_01397 or PIEJJB_02095.
- 2-Demethylmenaquinone 8 + Glycolate -> 2-Demethylmenaquinol 8 + Glyoxylate in the cytosol. Glycolate oxidase, encoded by PIEJJB_02095.
- D-Mannose 1-phosphate <-> D-Mannose 6-phosphate in the cytosol. Phosphomannomutase (EC 5.4.2.8), encoded by PIEJJB_01015 or PIEJJB_03265 or PIEJJB_03438.
- H2O + D-Mannose 6-phosphate -> D-Mannose + Phosphate in the cytosol. Mannose 6-phosphate phosphatase, encoded by PIEJJB_02531 or PIEJJB_02742.
- Alpha-D-Ribose 1-phosphate <-> Alpha-D-Ribose 5-phosphate in the cytosol. Phosphopentomutase (EC 5.4.2.2, 5.4.2.7), no gene assigned.
- H2O + Alpha-D-Ribose 5-phosphate -> Phosphate + D-Ribose in the cytosol. Ribose 5-phosphate phosphatase, encoded by PIEJJB_01430 or PIEJJB_02531 or PIEJJB_02614 or PIEJJB_02742.
- ATP + D-Ribose -> ADP + H+ + Alpha-D-Ribose 5-phosphate in the cytosol. Ribokinase (EC 2.7.1.15), encoded by PIEJJB_00721 or PIEJJB_03573.
- L-Rhamnose <-> L-Rhamnulose in the cytosol. L-rhamnose isomerase (EC 5.3.1.14), encoded by PIEJJB_00507.
- ATP + L-Rhamnulose -> ADP + H+ + L-Rhamnulose 1-phosphate in the cytosol. Rhamnulokinase (EC 2.7.1.5), encoded by PIEJJB_00506.
- H2O + D-Ribulose 5-phosphate -> Phosphate + D-Ribulose in the cytosol. Ribulose-5-Phosphate Phosphatase, encoded by PIEJJB_01430.
- H2O + Sucrose -> D-Fructose + D-Glucose in the cytosol. Sucrose hydrolyzing enzyme (EC 2.4.1.10, 2.4.1.4, 2.4.1.9, 3.2.1.10, 3.2.1.20, 3.2.1.26, 3.2.1.48), encoded by PIEJJB_03290.
- ATP + D-Tagatose-1-phosphate -> ADP + H+ + D-Tagatose 1,6-biphosphate in the cytosol. D Tagatose 1 phosphate kinase, encoded by PIEJJB_00138.
- 2-Oxoglutarate + O2 + Taurine -> Aminoacetaldehyde + CO2 + H+ + Sulfite + Succinate in the cytosol. Taurine dioxygenase (EC 1.14.11.17), encoded by PIEJJB_02270.
- UDPglucose <-> UDPgalactose in the cytosol. UDPglucose 4-epimerase (EC 5.1.3.2), encoded by PIEJJB_01499 or PIEJJB_02075 or PIEJJB_02115 or PIEJJB_02712 or PIEJJB_03216 or PIEJJB_03381 or PIEJJB_03394.
- D-Xylose <-> D-Xylulose in the cytosol. Xylose isomerase (EC 5.3.1.5), encoded by PIEJJB_01367.
- ATP + D-Xylulose -> ADP + H+ + D-Xylulose 5-phosphate in the cytosol. Xylulokinase (EC 2.7.1.17), encoded by PIEJJB_01368.

Genes: PIEJJB_00509, PIEJJB_03529, PIEJJB_00992, PIEJJB_01607, PIEJJB_03508, PIEJJB_00814, PIEJJB_02138, PIEJJB_02774, PIEJJB_03271, PIEJJB_01506, PIEJJB_03631, PIEJJB_01366, PIEJJB_02504, PIEJJB_02885, PIEJJB_00100, PIEJJB_00445, PIEJJB_01316, PIEJJB_01483, PIEJJB_01561, PIEJJB_01961, PIEJJB_02583, PIEJJB_03244, PIEJJB_03566, PIEJJB_03426, PIEJJB_02809, PIEJJB_00396, PIEJJB_02273, PIEJJB_00134, PIEJJB_00135, PIEJJB_01925, PIEJJB_03692, PIEJJB_03693, PIEJJB_03694, PIEJJB_03356, PIEJJB_01017, PIEJJB_01430, PIEJJB_02531, PIEJJB_02742, PIEJJB_00505, PIEJJB_03290, PIEJJB_00138, PIEJJB_01930, PIEJJB_00005, PIEJJB_02614, PIEJJB_02499, PIEJJB_01240, PIEJJB_03186, PIEJJB_00731, PIEJJB_00939, PIEJJB_01926, PIEJJB_02095, PIEJJB_01397, PIEJJB_01498, PIEJJB_02514, PIEJJB_00796, PIEJJB_01083, PIEJJB_00403, PIEJJB_00837, PIEJJB_02363, PIEJJB_01504, PIEJJB_00444, PIEJJB_00426, PIEJJB_00192, PIEJJB_03422, PIEJJB_03423, PIEJJB_00447, PIEJJB_00448, PIEJJB_02321, PIEJJB_00449, PIEJJB_00405, PIEJJB_00190, PIEJJB_00933, PIEJJB_02417, PIEJJB_00397, PIEJJB_00398, PIEJJB_00095, PIEJJB_00395, PIEJJB_00866, PIEJJB_03689, PIEJJB_01821, PIEJJB_02523, PIEJJB_01015, PIEJJB_03265, PIEJJB_03438, PIEJJB_01332, PIEJJB_03079, PIEJJB_03080, PIEJJB_00721, PIEJJB_03573, PIEJJB_02883, PIEJJB_02884, PIEJJB_00507, PIEJJB_00506, PIEJJB_00797, PIEJJB_02270, PIEJJB_00900, PIEJJB_01331, PIEJJB_01820, PIEJJB_01499, PIEJJB_02075, PIEJJB_02115, PIEJJB_02712, PIEJJB_03216, PIEJJB_03381, PIEJJB_03394, PIEJJB_01367, PIEJJB_01368